One subsystem of Model Exported from COBRA Toolbox (emilpaulitz/PCM), a genome-scale metabolic model of an organism or community that the file does not name: 5 reactions and 2 genes.

1. ATP:cytidine 5'-phosphotransferase, EC 2.7.1.213, 2.7.1.48
   Adenosine 5-triphosphate + Cytidine + 0.0537798 prot_Q9LK34 => Adenosine 5-diphosphate + H+, proton + Cytidine 5-monophosphate  (chloroplast)
   Genes: At3g27190
   Note: Imported from aragem model, gpr from Uniprot

2. cytidine aminohydrolase, EC 3.5.4.5
   H2O, water + H+, proton + Cytidine + 0.448082 prot_standard => Uridine + Ammonia  (chloroplast)
   Note: Evidence and GPR from Uniprot or BRENDA

3. ATP:uridine 5'-phosphotransferase, EC 2.7.1.213, 2.7.1.48
   Adenosine 5-triphosphate + Uridine + 0.0537798 prot_Q9LK34 => Adenosine 5-diphosphate + H+, proton + Uridine 5-phosphate  (chloroplast)
   Genes: At3g27190
   Note: Imported from aragem model, gpr from Uniprot

4. ATP:uridine 5'-phosphotransferase, EC 2.7.1.213, 2.7.1.48
   Adenosine 5-triphosphate + Uridine + 0.053998 prot_Q9FKS0 => Adenosine 5-diphosphate + H+, proton + Uridine 5-phosphate  (chloroplast)
   Genes: At5g40870
   Note: Imported from aragem model, gpr from Uniprot

5. ATP:cytidine 5'-phosphotransferase, EC 2.7.1.213, 2.7.1.48
   Adenosine 5-triphosphate + Cytidine + 0.053998 prot_Q9FKS0 => Adenosine 5-diphosphate + H+, proton + Cytidine 5-monophosphate  (chloroplast)
   Genes: At5g40870
   Note: Imported from aragem model, gpr from Uniprot

Genes: At3g27190, At5g40870

Subsystem: MetaCyc:pyrimidine ribonucleosides salvage I